glycine biosynthesis II in an organism or community that the file does not name
Subsystem of azospira_genomic (mishakula-group/community_sampling), a genome-scale metabolic model of an organism or community that the file does not name. It holds 10 reactions and 8 genes.
The model file names no subsystems; reactions are grouped by the subsystem or pathway that their identifiers have in BiGG, VMH, KEGG or MetaCyc, so a group may be only a fragment of its pathway.

1. pyruvate:NAD+ 2-oxidoreductase (CoA-acetylating), EC 1.2.4.1
   Pyruvate0 [oryzae_c] + NAD0 [oryzae_c] + CoA0 [oryzae_c] + 0.01 oryzae_PDH_oryzae_c upper bound [fraction_reaction] => CO20 [oryzae_c] + NADH0 [oryzae_c] + Acetyl-CoA0 [oryzae_c]
   Genes: oryzae_NC_016616_1_1650219_1648819 or oryzae_NC_016616_1_1651878_1650577 or oryzae_NC_016616_1_1654901_1652271 or oryzae_NC_016616_1_2359377_2360798
   KEGG R00209; MetaNetX MNXR102425

2. glycine:lipoylprotein oxidoreductase (decarboxylating and acceptor-aminomethylating), EC 1.4.4.2
   H+0 [oryzae_c] + Glycine0 [oryzae_c] + Lipoylprotein0 [oryzae_c] + 0.01 oryzae_GCCa_oryzae_c upper bound [fraction_reaction] <=> CO20 [oryzae_c] + S-Aminomethyldihydrolipoylprotein0 [oryzae_c] + 0.01 oryzae_GCCa_oryzae_c lower bound [fraction_reaction]
   Genes: oryzae_NC_016616_1_2891135_2894008
   KEGG R03425; MetaNetX MNXR100067

3. S-aminomethyldihydrolipoylprotein:(6S)-tetrahydrofolate aminomethyltransferase (ammonia-forming), EC 2.1.2.10
   Tetrahydrofolate0 [oryzae_c] + S-Aminomethyldihydrolipoylprotein0 [oryzae_c] + 0.01 oryzae_GCCb_oryzae_c upper bound [fraction_reaction] => NH30 [oryzae_c] + 5-10-Methylenetetrahydrofolate0 [oryzae_c] + Dihydrolipolprotein0 [oryzae_c]
   Genes: oryzae_NC_016616_1_2889524_2890609
   KEGG R04125; MetaNetX MNXR100068

4. dihydrolipoylprotein:NAD+ oxidoreductase, EC 1.8.1.4, 1.6.4.3
   NAD0 [oryzae_c] + Dihydrolipolprotein0 [oryzae_c] + 0.01 oryzae_GCCc upper bound [fraction_reaction] <=> H+0 [oryzae_c] + NADH0 [oryzae_c] + Lipoylprotein0 [oryzae_c] + 0.01 oryzae_GCCc lower bound [fraction_reaction]
   Genes: oryzae_NC_016616_1_1650219_1648819 or oryzae_NC_016616_1_2359377_2360798
   KEGG R03815; MetaNetX MNXR100069

5. Dihydrolipoamide:NAD+ oxidoreductase, EC 1.8.1.4, 1.6.4.3
   NAD0 [oryzae_c] + Dihydrolipoamide0 [oryzae_c] + 0.01 oryzae_GCC2cm_oryzae_c upper bound [fraction_reaction] <=> H+0 [oryzae_c] + NADH0 [oryzae_c] + Lipoamide0 [oryzae_c] + 0.01 oryzae_GCC2cm_oryzae_c lower bound [fraction_reaction]
   Genes: oryzae_NC_016616_1_1650219_1648819 or oryzae_NC_016616_1_2359377_2360798
   KEGG R01698; MetaNetX MNXR100066

6. 2-oxoadipate dehydrogenase complex, EC 1.2.4.2
   H+0 [oryzae_c] + NAD0 [oryzae_c] + CoA0 [oryzae_c] + 2-Oxoadipate0 [oryzae_c] + 0.01 oryzae__2OXOADOXm_oryzae_c upper bound [fraction_reaction] => CO20 [oryzae_c] + NADH0 [oryzae_c] + Glutaryl-CoA0 [oryzae_c]
   Genes: oryzae_NC_016616_1_2355247_2358033 or oryzae_NC_016616_1_1650219_1648819 or oryzae_NC_016616_1_2358076_2359281 or oryzae_NC_016616_1_2359377_2360798
   KEGG R01933; MetaNetX MNXR94818

7. enzyme N6-(dihydrolipoyl)lysine:NAD+ oxidoreductase, EC 1.8.1.4, 1.6.4.3
   NAD0 [oryzae_c] + Enzyme N6-(dihydrolipoyl)lysine0 [oryzae_c] + 0.01 oryzae_rxn15694_oryzae_c0_oryzae_c upper bound [fraction_reaction] <=> H+0 [oryzae_c] + NADH0 [oryzae_c] + Enzyme N6-(lipoyl)lysine0 [oryzae_c] + 0.01 oryzae_rxn15694_oryzae_c0_oryzae_c lower bound [fraction_reaction]
   Genes: oryzae_NC_016616_1_1650219_1648819 or oryzae_NC_016616_1_2359377_2360798

8. S-Aminomethyldihydrolipoylprotein:(6S)-tetrahydrofolate aminomethyltransferase (ammonia-forming), EC 2.1.2.10
   H2O0 [oryzae_c] + 5-10-Methenyltetrahydrofolate0 [oryzae_c] + 0.01 oryzae_FOMETRi_oryzae_c upper bound [fraction_reaction] <=> H+0 [oryzae_c] + 5-Formyltetrahydrofolate0 [oryzae_c] + 0.01 oryzae_FOMETRi_oryzae_c lower bound [fraction_reaction]
   Genes: oryzae_NC_016616_1_2889524_2890609
   KEGG R02300; MetaNetX MNXR99614

9. glycine synthase, EC 1.4.4.2
   NAD0 [oryzae_c] + Glycine0 [oryzae_c] + Tetrahydrofolate0 [oryzae_c] + 0.01 oryzae_GLYCL_oryzae_c upper bound [fraction_reaction] => CO20 [oryzae_c] + NH30 [oryzae_c] + NADH0 [oryzae_c] + 5-10-Methylenetetrahydrofolate0 [oryzae_c]
   Genes: oryzae_NC_016616_1_2891135_2894008 or oryzae_NC_016616_1_1650219_1648819 or oryzae_NC_016616_1_2359377_2360798 or oryzae_NC_016616_1_2889524_2890609
   KEGG R01221; MetaNetX MNXR100330

10. 2-Oxoglutarate dehydrogenase complex, EC 1.2.4.2
   NAD0 [oryzae_c] + 2-Oxoglutarate0 [oryzae_c] + CoA0 [oryzae_c] + 0.01 oryzae_AKGDH_oryzae_c upper bound [fraction_reaction] => CO20 [oryzae_c] + NADH0 [oryzae_c] + Succinyl-CoA0 [oryzae_c]
   Genes: oryzae_NC_016616_1_2355247_2358033 or oryzae_NC_016616_1_1650219_1648819 or oryzae_NC_016616_1_2358076_2359281 or oryzae_NC_016616_1_2359377_2360798
   KEGG R08549; MetaNetX MNXR95655